Primary bile acid biosynthesis in Lactobacillus jensenii
Subsystem of Lactobacillus jensenii 208-1 (Tjmoutinho/Lactobacillus), a genome-scale metabolic model of Lactobacillus jensenii. It holds 8 reactions and 5 genes.
The model file names no subsystems; reactions are grouped by the subsystem or pathway that their identifiers have in BiGG, VMH, KEGG or MetaCyc, so a group may be only a fragment of its pathway.

- H2O + Taurochenodeoxycholate <=> Taurine + Chenodiol in the cytosol. chenodeoxycholoyltaurine amidohydrolase (EC 3.5.1.24, 3.5.1.74), encoded by 596326_._3_._peg_._2991 or 596326_._3_._peg_._537.
- H2O + Taurocholate <=> Taurine + Cholate in the cytosol. Taurocholate amidohydrolase (EC 3.5.1.24), encoded by 596326_._3_._peg_._2991 or 596326_._3_._peg_._537.
- H2O + Glycocholate <=> Glycine + Cholate in the cytosol. Glycocholate amidohydrolase (EC 3.5.1.24), encoded by 596326_._3_._peg_._2991 or 596326_._3_._peg_._537.
- H2O + Glycochenodeoxycholate <=> Glycine + Chenodiol in the cytosol. Glycochenodeoxycholate amidohydrolase (EC 3.5.1.24), encoded by 596326_._3_._peg_._2991 or 596326_._3_._peg_._537.
- Propionyl-CoA + Choloyl-CoA <=> CoA + 3alpha,7alpha,12alpha-Trihydroxy-5beta-24-oxocholestanoyl-CoA in the cytosol. 3alpha,7alpha,12alpha-trihydroxy-5beta-cholanoyl-CoA:propanoyl-CoA C-acyltransferase (EC 2.3.1.176), encoded by 596326_._3_._peg_._1689.
- NAD + 3alpha,7alpha,12alpha,24-Tetrahydroxy-5beta-cholestanoyl-CoA <=> NADH + H+ + 3alpha,7alpha,12alpha-Trihydroxy-5beta-24-oxocholestanoyl-CoA in the cytosol. 3alpha,7alpha,12alpha,24-tetrahydroxy-5beta-cholestanoyl-CoA:NAD+ oxidoreductase (EC 1.1.1.35), encoded by 596326_._3_._peg_._2480 or 596326_._3_._peg_._458.
- NAD + 3alpha,7alpha,24-Trihydroxy-5beta-cholestanoyl-CoA <=> NADH + H+ + 3alpha,7alpha-Dihydroxy-5beta-24-oxocholestanoyl-CoA in the cytosol. 3alpha,7alpha,24-trihydroxy-5beta-cholestanoyl-CoA:NAD+ oxidoreductase (EC 1.1.1.35), encoded by 596326_._3_._peg_._2480 or 596326_._3_._peg_._458.
- Propionyl-CoA + Chenodeoxycholoyl-CoA <=> CoA + 3alpha,7alpha-Dihydroxy-5beta-24-oxocholestanoyl-CoA in the cytosol. Propanoyl-CoA:acetyl-CoA C-acyltransferase (EC 2.3.1.176), encoded by 596326_._3_._peg_._1689.